One subsystem of 1437007.3 (emmamglass/PATHGENN), a genome-scale metabolic model of Streptococcus pyogenes STAB902: 7 reactions and 6 genes.
The model file names no subsystems; reactions are grouped by the subsystem or pathway that their identifiers have in BiGG, VMH, KEGG or MetaCyc, so a group may be only a fragment of its pathway.
The model names genes by KEGG entries, such as spg:SpyM3_0803. These are probably homologs, not this organism's own genes.

1. 5,10-methylenetetrahydromethanopterin:glycine hydroxymethyltransferase, EC 2.1.2.-, 2.1.2.1
   H4MPT + L-Serine <=> 5,10-Methylenetetrahydromethanopterin + H2O + Glycine  (cytosol)
   Genes: spg:SpyM3_0803

2. Fructose-Bisphosphate Aldolase, Putative, EC 4.1.2.13
   Glycerone-phosphate + Glyceraldehyde3-phosphate <=> D-fructose-1,6-bisphosphate  (cytosol)
   Genes: spg:SpyM3_1630

3. Phosphofructokinase, EC 2.7.1.11
   ATP + D-fructose-6-phosphate <=> ADP + H+ + D-fructose-1,6-bisphosphate  (cytosol)
   Genes: spg:SpyM3_0913

4. (2S)-Lactyl-2-Diphospho-5'-Guanosine:7,8-Didemethyl-8-Hydroxy-5-Deazariboflavin Lactylphosphotransferase, EC 2.7.8.28
   7,8-didemethyl-8-hydroxy-5-deazariboflavin + lactyl-(2)-diphospho-(5')-guanosine => 10-[(2S,3S,4R)-5-{[(1S)-1-carboxylatoethyl phosphonato]oxy}-2,3,4-trihydroxypentyl]-8-hydroxy- 2,4-dioxo-2H,3H,4H,10H-pyrimido[4,5-b]quinolin-3-ide + H+ + GMP  (cytosol)
   Genes: msj:MSSAC_0660

5. L-glutamate:coenzyme F420-0 ligase (GDP-forming), EC 6.3.2.31
   L-Glutamate + GTP + 10-[(2S,3S,4R)-5-{[(1S)-1-carboxylatoethyl phosphonato]oxy}-2,3,4-trihydroxypentyl]-8-hydroxy- 2,4-dioxo-2H,3H,4H,10H-pyrimido[4,5-b]quinolin-3-ide => Coenzyme F420-1 + Phosphate + GDP + H+  (cytosol)
   Genes: spg:SpyM3_0380

6. L-glutamate:coenzyme F420-1 ligase (GDP-forming), EC 6.3.2.34
   Coenzyme F420-1 + L-Glutamate + GTP => Coenzyme F420 + Phosphate + GDP + H+  (cytosol)
   Genes: spg:SpyM3_0380

7. S-FORMYLGLUTATHIONE-HYDROLASE-RXN, EC 3.1.2.12
   S-Formylglutathione + H2O <=> GSH + Formate + H+  (cytosol)
   Genes: pgi:PG_0425

Subsystem: Methane metabolism